A KEGG organism pathway
Organism: Salipiger profundus (Prokaryotes > Bacteria > Alphaproteobacteria > Salipiger) (part 2 of 2)
The steps and any description are KEGG's general ones. This genome's genes are matched to them by orthology.

Further reactions
  Methanol <=> Formaldehyde. Methanol + 2 Ferricytochrome cL <=> Formaldehyde + 2 Ferrocytochrome cL + 2 H+ (R01146, EC 1.1.2.10). Catalysed by lanthanide-dependent methanol dehydrogenase: Ga0080559_TMP1770.
  Thiosulfate <=> Tetrathionate. 2 Thiosulfate + 2 Ferricytochrome c <=> Tetrathionate + 2 Ferrocytochrome c (R00029, EC 1.8.2.2). Catalysed by thiosulfate dehydrogenase: Ga0080559_TMP1755.
  Thiosulfate <=> Sulfate. Thiosulfate + 5 H2O + 8 Ferricytochrome c <=> 2 Sulfate + 8 Ferrocytochrome c + 10 H+ (R10151). Catalysed by L-cysteine S-thiosulfotransferase: Ga0080559_TMP1025; L-cysteine S-thiosulfotransferase: Ga0080559_TMP1028; S-sulfosulfanyl-L-cysteine sulfohydrolase: Ga0080559_TMP1024; sulfane dehydrogenase subunit SoxC: Ga0080559_TMP1023; sulfur-oxidizing protein SoxY: Ga0080559_TMP1027, Ga0080559_TMP1765, Ga0080559_TMP1795; sulfur-oxidizing protein SoxZ: Ga0080559_TMP1026; S-disulfanyl-L-cysteine oxidoreductase SoxD: Ga0080559_TMP1022.
  (Z)-But-2-ene-1,2,3-tricarboxylate <=> (2S,3R)-3-Hydroxybutane-1,2,3-tricarboxylate. (2S,3R)-3-Hydroxybutane-1,2,3-tricarboxylate <=> (Z)-But-2-ene-1,2,3-tricarboxylate + H2O (R04425, EC 4.2.1.99). Catalysed by aconitate hydratase A / 2-methylisocitrate dehydratase: Ga0080559_TMP3402.
  Acetaldehyde <=> Acetate. Acetaldehyde + NAD+ + H2O <=> Acetate + NADH + H+ (R00710, EC 1.2.1.3). Catalysed by aldehyde dehydrogenase (NAD+): Ga0080559_TMP1249, Ga0080559_TMP1503, Ga0080559_TMP3177, Ga0080559_TMP3323, Ga0080559_TMP3968, Ga0080559_TMP4188.
  Acetaldehyde <=> Acetate. Acetaldehyde + NADP+ + H2O <=> Acetate + NADPH + H+ (R00711, EC 1.2.1.-). Catalysed by aldehyde dehydrogenase: Ga0080559_TMP982.
  Glycolate <=> Glyoxylate. Glycolate + NADP+ <=> Glyoxylate + NADPH + H+ (R00465, EC 1.1.1.79). Catalysed by glyoxylate/hydroxypyruvate reductase: Ga0080559_TMP1100, Ga0080559_TMP2617, Ga0080559_TMP3240, Ga0080559_TMP3335, Ga0080559_TMP5166.
  Glycolate <=> Glyoxylate. Glycolate + Oxygen <=> Glyoxylate + Hydrogen peroxide (R00475, EC 1.1.3.15). Catalysed by glycolate dehydrogenase FAD-linked subunit: Ga0080559_TMP2026; glycolate dehydrogenase FAD-binding subunit: Ga0080559_TMP2025; glycolate dehydrogenase iron-sulfur subunit: Ga0080559_TMP2023.
  Glycolate <=> Glyoxylate. Glycolate + Acceptor <=> Glyoxylate + Reduced acceptor (R00476, EC 1.1.99.14). Catalysed by glycolate dehydrogenase FAD-linked subunit: Ga0080559_TMP2026; glycolate dehydrogenase FAD-binding subunit: Ga0080559_TMP2025; glycolate dehydrogenase iron-sulfur subunit: Ga0080559_TMP2023.
  Glycolate <=> Glyoxylate. Glycolate + NAD+ <=> Glyoxylate + NADH + H+ (R00717, EC 1.1.1.26). Catalysed by glyoxylate reductase: Ga0080559_TMP1980.
  Succinate <=> Succinyl-CoA. Succinyl-CoA + Acetate <=> Acetyl-CoA + Succinate (R10343, EC 2.8.3.18). Catalysed by succinyl-CoA:acetate CoA-transferase: Ga0080559_TMP2908.
  (S)-Malate <=> Glyoxylate. (S)-Malate + CoA <=> Acetyl-CoA + H2O + Glyoxylate (R00472, EC 2.3.3.9). Catalysed by malate synthase: Ga0080559_TMP640.
  Pyruvate <=> Phosphoenolpyruvate. ATP + Pyruvate <=> ADP + Phosphoenolpyruvate (R00200, EC 2.7.1.40). Catalysed by pyruvate kinase: Ga0080559_TMP2596.
  Pyruvate <=> Acetyl-CoA. Pyruvate + CoA + NAD+ <=> Acetyl-CoA + CO2 + NADH + H+ (R00209, EC 1.2.1.104). Catalysed by pyruvate dehydrogenase E1 component subunit alpha: Ga0080559_TMP605; pyruvate dehydrogenase E1 component subunit beta: Ga0080559_TMP606; dihydrolipoyl dehydrogenase: Ga0080559_TMP1150, Ga0080559_TMP1691, Ga0080559_TMP4733; pyruvate dehydrogenase E2 component (dihydrolipoyllysine-residue acetyltransferase): Ga0080559_TMP608.
  Pyruvate + Succinate semialdehyde <=> 2,4-Dihydroxyhept-2-enedioate. Succinate semialdehyde + Pyruvate <=> 2,4-Dihydroxyhept-2-enedioate (R01647, EC 4.1.2.52). Catalysed by 4-hydroxy-2-oxoheptanedioate aldolase: Ga0080559_TMP3631, Ga0080559_TMP418.
  Succinate semialdehyde <=> Succinate. Succinate semialdehyde + NAD+ + H2O <=> Succinate + NADH + H+ (R00713, EC 1.2.1.16). Catalysed by succinate-semialdehyde dehydrogenase / glutarate-semialdehyde dehydrogenase: Ga0080559_TMP2017, Ga0080559_TMP2625, Ga0080559_TMP3286.
  Succinate semialdehyde <=> Succinate. Succinate semialdehyde + NADP+ + H2O <=> Succinate + NADPH + H+ (R00714, EC 1.2.1.16, 1.2.1.79). Catalysed by succinate-semialdehyde dehydrogenase / glutarate-semialdehyde dehydrogenase: Ga0080559_TMP2017, Ga0080559_TMP2625, Ga0080559_TMP3286.
  (S)-3-Hydroxybutanoyl-CoA <=> Acetoacetyl-CoA. (S)-3-Hydroxybutanoyl-CoA + NADP+ <=> Acetoacetyl-CoA + NADPH + H+ (R01976, EC 1.1.1.157). Catalysed by 3-hydroxybutyryl-CoA dehydrogenase: Ga0080559_TMP2642, Ga0080559_TMP4203, Ga0080559_TMP5115.
  3-Methyl-cis,cis-hexadienedioate <=> 3-Methylmuconolactone (R09229, EC 5.5.1.1). Catalysed by muconate cycloisomerase: Ga0080559_TMP1225.
  L-Glutamate <=> L-Glutamine. 2 L-Glutamate + NADP+ <=> L-Glutamine + 2-Oxoglutarate + NADPH + H+ (R00114, EC 1.4.1.13). Catalysed by glutamate synthase (NADPH) large chain: Ga0080559_TMP1255; glutamate synthase (NADPH) small chain: Ga0080559_TMP1253.
  L-Glutamate <=> 2-Oxoglutarate. L-Glutamate + NAD+ + H2O <=> 2-Oxoglutarate + Ammonia + NADH + H+ (R00243, EC 1.4.1.3). Catalysed by glutamate dehydrogenase (NAD(P)+): Ga0080559_TMP2730.
  2-Oxoglutarate <=> Succinyl-CoA. 2-Oxoglutarate + CoA + NAD+ <=> Succinyl-CoA + CO2 + NADH + H+ (R08549, EC 1.2.1.105). Catalysed by 2-oxoglutarate dehydrogenase E1 component: Ga0080559_TMP1144; dihydrolipoyl dehydrogenase: Ga0080559_TMP1150, Ga0080559_TMP1691, Ga0080559_TMP4733; 2-oxoglutarate dehydrogenase E2 component (dihydrolipoamide succinyltransferase): Ga0080559_TMP1145.
  4-Aminobutanoate <=> Succinate semialdehyde. 4-Aminobutanoate + Pyruvate <=> Succinate semialdehyde + L-Alanine (R10178, EC 2.6.1.96). Catalysed by 4-aminobutyrate---pyruvate transaminase: Ga0080559_TMP3230.
  L-Glutamate <=> L-Glutamyl-tRNA(Glu). tRNA(Glu) + L-Glutamate + ATP <=> L-Glutamyl-tRNA(Glu) + Diphosphate + AMP (R05578, EC 6.1.1.17). Catalysed by glutamyl-tRNA synthetase: Ga0080559_TMP1809, Ga0080559_TMP4252.
  5-Aminolevulinate <=> Porphobilinogen. 2 5-Aminolevulinate <=> Porphobilinogen + 2 H2O (R00036, EC 4.2.1.24). Catalysed by porphobilinogen synthase: Ga0080559_TMP4043.
  Porphobilinogen <=> Hydroxymethylbilane. 4 Porphobilinogen + H2O <=> Hydroxymethylbilane + 4 Ammonia (R00084, EC 2.5.1.61). Catalysed by hydroxymethylbilane synthase: Ga0080559_TMP1379.
  Hydroxymethylbilane <=> Uroporphyrinogen III. Hydroxymethylbilane <=> Uroporphyrinogen III + H2O (R03165, EC 4.2.1.75). Catalysed by uroporphyrinogen-III synthase: Ga0080559_TMP1972.
  Uroporphyrinogen III <=> Precorrin 2. 2 S-Adenosyl-L-methionine + Uroporphyrinogen III <=> 2 S-Adenosyl-L-homocysteine + Precorrin 2 (R03194, EC 2.1.1.107). Catalysed by uroporphyrin-III C-methyltransferase / precorrin-2 dehydrogenase / sirohydrochlorin ferrochelatase: Ga0080559_TMP4476; uroporphyrin-III C-methyltransferase: Ga0080559_TMP4422, Ga0080559_TMP4832.
  Precorrin 2 <=> Sirohydrochlorin. Precorrin 2 + NAD+ <=> Sirohydrochlorin + NADH + H+ (R03947, EC 1.3.1.76). Catalysed by uroporphyrin-III C-methyltransferase / precorrin-2 dehydrogenase / sirohydrochlorin ferrochelatase: Ga0080559_TMP4476.
  3-Phospho-D-glycerate <=> 3-Phosphonooxypyruvate. 3-Phospho-D-glycerate + NAD+ <=> 3-Phosphonooxypyruvate + NADH + H+ (R01513, EC 1.1.1.95). Catalysed by D-3-phosphoglycerate dehydrogenase / 2-oxoglutarate reductase: Ga0080559_TMP2252, Ga0080559_TMP3746, Ga0080559_TMP4101.
  D-Fructose 6-phosphate <=> D-Erythrose 4-phosphate. D-Fructose 6-phosphate + Orthophosphate <=> Acetyl phosphate + D-Erythrose 4-phosphate + H2O (R00761, EC 4.1.2.22). Catalysed by xylulose-5-phosphate/fructose-6-phosphate phosphoketolase: Ga0080559_TMP3291.
  D-Ribose 5-phosphate <=> 5-Phospho-alpha-D-ribose 1-diphosphate. ATP + D-Ribose 5-phosphate <=> AMP + 5-Phospho-alpha-D-ribose 1-diphosphate (R01049, EC 2.7.6.1). Catalysed by ribose-phosphate pyrophosphokinase: Ga0080559_TMP1316.
  D-Lysine <=> 6-Amino-2-oxohexanoate. D-Lysine + 2-Oxo acid <=> 6-Amino-2-oxohexanoate + D-Amino acid (R02851, EC 2.6.1.21). Catalysed by D-alanine transaminase: Ga0080559_TMP1537.
  L-Serine <=> O-Acetyl-L-serine. L-Serine + Acetyl-CoA <=> O-Acetyl-L-serine + CoA (R00586, EC 2.3.1.30). Catalysed by serine O-acetyltransferase: Ga0080559_TMP3963, Ga0080559_TMP610.
  Hydrogen sulfide + O-Acetyl-L-serine <=> Acetate + L-Cysteine. O-Acetyl-L-serine + Hydrogen sulfide <=> L-Cysteine + Acetate (R00897, EC 2.5.1.47). Catalysed by cysteine synthase: Ga0080559_TMP4272.
  L-Serine <=> 5,10-Methylenetetrahydromethanopterin. L-Serine + 5,6,7,8-Tetrahydromethanopterin <=> 5,10-Methylenetetrahydromethanopterin + Glycine + H2O (R09099, EC 2.1.2.1). Catalysed by glycine hydroxymethyltransferase: Ga0080559_TMP3175.
  2-Phospho-D-glycerate <=> 3-Phospho-D-glycerate (R01518, EC 5.4.2.11, 5.4.2.12). Catalysed by 2,3-bisphosphoglycerate-independent phosphoglycerate mutase: Ga0080559_TMP1698; 2,3-bisphosphoglycerate-dependent phosphoglycerate mutase: Ga0080559_TMP2802.
  alpha-D-Glucose 6-phosphate <=> beta-D-Fructose 6-phosphate (R02740, EC 5.3.1.9). Catalysed by glucose-6-phosphate isomerase: Ga0080559_TMP4261.
  3-Fumarylpyruvate <=> Fumarate + Pyruvate. 3-Fumarylpyruvate + H2O <=> Fumarate + Pyruvate (R01085, EC 3.7.1.20). Catalysed by fumarylpyruvate hydrolase: Ga0080559_TMP3024.
  3,4-Dihydroxybenzoate <=> 3-Carboxy-cis,cis-muconate. 3,4-Dihydroxybenzoate + Oxygen <=> 3-Carboxy-cis,cis-muconate (R01631, EC 1.13.11.3). Catalysed by protocatechuate 3,4-dioxygenase, alpha subunit: Ga0080559_TMP5086; protocatechuate 3,4-dioxygenase, beta subunit: Ga0080559_TMP5087.
  Formate <=> CO2. Formate + NAD+ <=> H+ + CO2 + NADH (R00519, EC 1.17.1.9). Catalysed by formate dehydrogenase major subunit: Ga0080559_TMP2145, Ga0080559_TMP2433; formate dehydrogenase iron-sulfur subunit: Ga0080559_TMP2146, Ga0080559_TMP2434; formate dehydrogenase subunit delta: Ga0080559_TMP2431; formate dehydrogenase subunit gamma: Ga0080559_TMP2147, Ga0080559_TMP2435.
  6-Hydroxynicotinate <=> 6-Oxo-1,4,5,6-tetrahydronicotinate. 6-Hydroxynicotinate + Reduced ferredoxin <=> 6-Oxo-1,4,5,6-tetrahydronicotinate + Oxidized ferredoxin (R03164, EC 1.3.7.1). Catalysed by 6-hydroxynicotinate reductase: Ga0080559_TMP3382.
  Formaldehyde <=> S-(Hydroxymethyl)glutathione. Glutathione + Formaldehyde <=> S-(Hydroxymethyl)glutathione (R06982, EC 4.4.1.22). Catalysed by S-(hydroxymethyl)glutathione synthase: Ga0080559_TMP1801.
  S-(Hydroxymethyl)glutathione <=> S-Formylglutathione. S-(Hydroxymethyl)glutathione + NAD+ <=> S-Formylglutathione + NADH + H+ (R06983, EC 1.1.1.284). Catalysed by S-(hydroxymethyl)glutathione dehydrogenase / alcohol dehydrogenase: Ga0080559_TMP1773.
  S-Formylglutathione <=> Formate. S-Formylglutathione + H2O <=> Formate + Glutathione (R00527, EC 3.1.2.12). Catalysed by S-formylglutathione hydrolase: Ga0080559_TMP1772.
  Methylamine <=> N-Methyl-L-glutamate. Methylamine + L-Glutamate <=> Ammonia + N-Methyl-L-glutamate (R01586, EC 2.1.1.21). Catalysed by methylamine---glutamate N-methyltransferase subunit A: Ga0080559_TMP4883; methylamine---glutamate N-methyltransferase subunit B: Ga0080559_TMP4882; methylamine---glutamate N-methyltransferase subunit C: Ga0080559_TMP4881.
  N-Methyl-L-glutamate <=> Formaldehyde. N-Methyl-L-glutamate + Acceptor + H2O <=> L-Glutamate + Formaldehyde + Reduced acceptor (R00609, EC 1.5.99.5). Catalysed by methylglutamate dehydrogenase subunit A: Ga0080559_TMP4879; methylglutamate dehydrogenase subunit B: Ga0080559_TMP4878; methylglutamate dehydrogenase subunit C: Ga0080559_TMP4877; methylglutamate dehydrogenase subunit D: Ga0080559_TMP4876.
  2-Dehydro-3-deoxy-D-gluconate <=> (4S)-4,6-Dihydroxy-2,5-dioxohexanoate. 2-Dehydro-3-deoxy-D-gluconate + NAD+ <=> (4S)-4,6-Dihydroxy-2,5-dioxohexanoate + NADH + H+ (R01542, EC 1.1.1.127). Catalysed by 2-dehydro-3-deoxy-D-gluconate 5-dehydrogenase: Ga0080559_TMP369.
  L-Aspartate 4-semialdehyde <=> (2S,4S)-4-Hydroxy-2,3,4,5-tetrahydrodipicolinate. L-Aspartate 4-semialdehyde + Pyruvate <=> (2S,4S)-4-Hydroxy-2,3,4,5-tetrahydrodipicolinate + H2O (R10147, EC 4.3.3.7). Catalysed by 4-hydroxy-tetrahydrodipicolinate synthase: Ga0080559_TMP3747, Ga0080559_TMP646.
  Ectoine <=> 5-Hydroxyectoine. Ectoine + 2-Oxoglutarate + Oxygen <=> 5-Hydroxyectoine + Succinate + CO2 (R08050, EC 1.14.11.55). Catalysed by ectoine hydroxylase: Ga0080559_TMP4044.
  5-Hydroxyectoine <=> (2S,3S)-2-Acetamido-3-hydroxy-4-aminobutyrate. 5-Hydroxyectoine + H2O <=> (2S,3S)-2-Acetamido-3-hydroxy-4-aminobutyrate (R13638, EC 3.5.4.44). Catalysed by ectoine hydrolase: Ga0080559_TMP1087, Ga0080559_TMP3721.
  3-Hydroxypimeloyl-CoA <=> 3-Oxopimeloyl-CoA. 3-Hydroxypimeloyl-CoA + NAD+ <=> 3-Oxopimeloyl-CoA + NADH + H+ (R05305, EC 1.1.1.35). Catalysed by 3-hydroxyacyl-CoA dehydrogenase / enoyl-CoA hydratase / 3-hydroxybutyryl-CoA epimerase: Ga0080559_TMP3452; 3-hydroxyacyl-CoA dehydrogenase: Ga0080559_TMP994.
  Xanthine <=> Urate. Xanthine + NAD+ + H2O <=> Urate + NADH + H+ (R02103, EC 1.17.1.4). Catalysed by xanthine dehydrogenase YagR molybdenum-binding subunit: Ga0080559_TMP1331, Ga0080559_TMP4111; xanthine dehydrogenase YagS FAD-binding subunit: Ga0080559_TMP1332, Ga0080559_TMP4112; xanthine dehydrogenase small subunit: Ga0080559_TMP2751; xanthine dehydrogenase large subunit: Ga0080559_TMP2752; xanthine dehydrogenase YagT iron-sulfur-binding subunit: Ga0080559_TMP1333, Ga0080559_TMP4113.
  5-Hydroxyisourate <=> 5-Hydroxy-2-oxo-4-ureido-2,5-dihydro-1H-imidazole-5-carboxylate. 5-Hydroxyisourate + H2O <=> 5-Hydroxy-2-oxo-4-ureido-2,5-dihydro-1H-imidazole-5-carboxylate (R06601, EC 3.5.2.17). Catalysed by 5-hydroxyisourate hydrolase: Ga0080559_TMP2308.
  (S)-Allantoin <=> Allantoate. (S)-Allantoin + H2O <=> Allantoate (R02425, EC 3.5.2.5). Catalysed by allantoinase: Ga0080559_TMP2309.
  Urea <=> HCO3- + Ammonia. Urea + 2 H2O <=> HCO3- + 2 Ammonia (R13420, EC 3.5.1.5). Catalysed by urease subunit alpha: Ga0080559_TMP3590, Ga0080559_TMP964; urease subunit beta: Ga0080559_TMP968; urease subunit gamma: Ga0080559_TMP970; urease subunit gamma/beta: Ga0080559_TMP3591.
  Ammonia <=> L-Glutamine. ATP + L-Glutamate + Ammonia <=> ADP + Orthophosphate + L-Glutamine (R00253, EC 6.3.1.2). Catalysed by glutamine synthetase: Ga0080559_TMP1841, Ga0080559_TMP4288, Ga0080559_TMP4373, Ga0080559_TMP4880, Ga0080559_TMP4892, Ga0080559_TMP794, Ga0080559_TMP796.
  (S)-Ureidoglycine <=> (S)-Ureidoglycolate. (S)-Ureidoglycine + H2O <=> (S)-Ureidoglycolate + Ammonia (R05554, EC 3.5.3.26). Catalysed by (S)-ureidoglycine aminohydrolase: Ga0080559_TMP2310, Ga0080559_TMP764.
  (S)-Allantoin <=> (R)(-)-Allantoin (R03925, EC 5.1.99.3). Catalysed by allantoin racemase: Ga0080559_TMP760.
  Acrylic acid <=> Acrylamide. Acrylic acid + Ammonia <=> Acrylamide + H2O (R05551, EC 3.5.1.4). Catalysed by amidase: Ga0080559_TMP3241, Ga0080559_TMP3587, Ga0080559_TMP3594, Ga0080559_TMP3601.
  3'-Phosphoadenylyl sulfate <=> Adenylyl sulfate. 3'-Phosphoadenylyl sulfate + H2O <=> Adenylyl sulfate + Orthophosphate (R00508, EC 3.1.3.7). Catalysed by 3'(2'), 5'-bisphosphate nucleotidase: Ga0080559_TMP1661.
  Sulfite <=> Sulfate. Sulfite + Quinone + H2O <=> Sulfate + Hydroquinone (R11487, EC 1.8.5.6). Catalysed by sulfite dehydrogenase (quinone) subunit SoeA: Ga0080559_TMP2007; sulfite dehydrogenase (quinone) subunit SoeB: Ga0080559_TMP2009; sulfite dehydrogenase (quinone) subunit SoeC: Ga0080559_TMP2010.
  O-Succinyl-L-homoserine + Hydrogen sulfide <=> L-Homocysteine + Succinate (R01288, EC 2.5.1.-). Catalysed by O-succinylhomoserine sulfhydrylase: Ga0080559_TMP3274.
  Hydrogen sulfide <=> Polysulfide. n Hydrogen sulfide + n Quinone <=> Polysulfide + n Hydroquinone (R10152, EC 1.8.5.4). Catalysed by sulfide:quinone oxidoreductase: Ga0080559_TMP2254.
  3-Oxoadipate <=> 3-Oxoadipyl-CoA. Succinyl-CoA + 3-Oxoadipate <=> Succinate + 3-Oxoadipyl-CoA (R02990, EC 2.8.3.6). Catalysed by 3-oxoadipate CoA-transferase, alpha subunit: Ga0080559_TMP5093; 3-oxoadipate CoA-transferase, beta subunit: Ga0080559_TMP5092.
  Thiosulfate <=> Sulfite. Thiosulfate + Cyanide ion <=> Sulfite + Thiocyanate (R01931, EC 2.8.1.1). Catalysed by thiosulfate/3-mercaptopyruvate sulfurtransferase: Ga0080559_TMP2292, Ga0080559_TMP2861.
  Parapyruvate <=> Pyruvate. Parapyruvate <=> 2 Pyruvate (R00008, EC 4.1.3.17). Catalysed by 4-hydroxy-4-methyl-2-oxoglutarate aldolase: Ga0080559_TMP3337.
  D-Glucose 1-phosphate <=> UDP-glucose. UTP + D-Glucose 1-phosphate <=> Diphosphate + UDP-glucose (R00289, EC 2.7.7.9). Catalysed by UTP--glucose-1-phosphate uridylyltransferase: Ga0080559_TMP1659, Ga0080559_TMP4077.
  UDP-glucose <=> UDP-glucuronate. UDP-glucose + H2O + 2 NAD+ <=> UDP-glucuronate + 2 NADH + 2 H+ (R00286, EC 1.1.1.22). Catalysed by UDPglucose 6-dehydrogenase: Ga0080559_TMP5144, Ga0080559_TMP5239.
  4-Carboxy-4-hydroxy-2-oxoadipate <=> Pyruvate + Oxaloacetate. 4-Carboxy-4-hydroxy-2-oxoadipate <=> Oxaloacetate + Pyruvate (R00350, EC 4.1.3.17). Catalysed by 4-hydroxy-4-methyl-2-oxoglutarate aldolase: Ga0080559_TMP3337.
  O-Phospho-L-serine <=> L-Serine. O-Phospho-L-serine + H2O <=> L-Serine + Orthophosphate (R00582, EC 3.1.3.3). Catalysed by phosphoserine phosphatase: Ga0080559_TMP1292.
  Ethanol <=> Acetaldehyde. Ethanol + NAD+ <=> Acetaldehyde + NADH + H+ (R00754, EC 1.1.1.1). Catalysed by S-(hydroxymethyl)glutathione dehydrogenase / alcohol dehydrogenase: Ga0080559_TMP1773; alcohol dehydrogenase, propanol-preferring: Ga0080559_TMP3888.
  D-Fructose 1-phosphate <=> Glycerone phosphate. D-Fructose 1-phosphate <=> Glycerone phosphate + D-Glyceraldehyde (R02568, EC 4.1.2.13). Catalysed by fructose-bisphosphate aldolase, class I: Ga0080559_TMP3541; fructose-bisphosphate aldolase, class II: Ga0080559_TMP2165, Ga0080559_TMP3010.
  alpha-D-Glucose <=> beta-D-Glucose (R01602, EC 5.1.3.3). Catalysed by aldose 1-epimerase: Ga0080559_TMP3568.
  D-Glucono-1,5-lactone <=> D-Gluconic acid. D-Glucono-1,5-lactone + H2O <=> D-Gluconic acid (R01519, EC 3.1.1.17). Catalysed by gluconolactonase: Ga0080559_TMP4109.
  beta-D-Glucose <=> beta-D-Glucose 6-phosphate. ATP + beta-D-Glucose <=> ADP + beta-D-Glucose 6-phosphate (R01600, EC 2.7.1.2). Catalysed by glucokinase: Ga0080559_TMP3998.
  alpha-D-Glucose <=> alpha-D-Glucose 6-phosphate. ATP + alpha-D-Glucose <=> ADP + alpha-D-Glucose 6-phosphate (R01786, EC 2.7.1.2). Catalysed by glucokinase: Ga0080559_TMP3998.
  D-Glucose 1-phosphate <=> alpha-D-Glucose 6-phosphate (R00959, EC 5.4.2.2). Catalysed by phosphoglucomutase: Ga0080559_TMP3991.
  myo-Inositol <=> 2,4,6/3,5-Pentahydroxycyclohexanone. myo-Inositol + NAD+ <=> 2,4,6/3,5-Pentahydroxycyclohexanone + NADH + H+ (R01183, EC 1.1.1.18). Catalysed by myo-inositol 2-dehydrogenase / D-chiro-inositol 1-dehydrogenase: Ga0080559_TMP2187.
  Benzoyl phosphate <=> Benzoate. Benzoyl phosphate + H2O <=> Benzoate + Orthophosphate (R01421, EC 3.6.1.7). Catalysed by acylphosphatase: Ga0080559_TMP4851.
  Pyridoxamine <=> Pyridoxal. Pyridoxamine + H2O + Oxygen <=> Pyridoxal + Ammonia + Hydrogen peroxide (R01710, EC 1.4.3.5). Catalysed by pyridoxamine 5'-phosphate oxidase: Ga0080559_TMP4057.
  Pyridoxine <=> Pyridoxal. Pyridoxine + Oxygen <=> Pyridoxal + Hydrogen peroxide (R01711, EC 1.4.3.5). Catalysed by pyridoxamine 5'-phosphate oxidase: Ga0080559_TMP4057.
  O-Phospho-L-homoserine <=> L-Threonine. O-Phospho-L-homoserine + H2O <=> L-Threonine + Orthophosphate (R01466, EC 4.2.3.1). Catalysed by threonine synthase: Ga0080559_TMP1060.
  L-Threonine <=> Glycine. L-Threonine <=> Glycine + Acetaldehyde (R00751, EC 4.1.2.48). Catalysed by threonine aldolase: Ga0080559_TMP2586.
  L-Homoserine <=> L-Aspartate 4-semialdehyde. L-Homoserine + NAD+ <=> L-Aspartate 4-semialdehyde + NADH + H+ (R01773, EC 1.1.1.3). Catalysed by homoserine dehydrogenase: Ga0080559_TMP3061.
  L-Homoserine <=> L-Aspartate 4-semialdehyde. L-Homoserine + NADP+ <=> L-Aspartate 4-semialdehyde + NADPH + H+ (R01775, EC 1.1.1.3). Catalysed by homoserine dehydrogenase: Ga0080559_TMP3061.
  L-Homoserine <=> O-Succinyl-L-homoserine. Succinyl-CoA + L-Homoserine <=> CoA + O-Succinyl-L-homoserine (R01777, EC 2.3.1.46). Catalysed by homoserine O-acetyltransferase/O-succinyltransferase: Ga0080559_TMP4889; homoserine O-succinyltransferase/O-acetyltransferase: Ga0080559_TMP4017.
  Androstenedione <=> Androsta-1,4-diene-3,17-dione. Androstenedione + Acceptor <=> Androsta-1,4-diene-3,17-dione + Reduced acceptor (R09884, EC 1.3.99.4). Catalysed by 3-oxosteroid 1-dehydrogenase: Ga0080559_TMP3710.
  (S)-Lactate <=> Pyruvate. (S)-Lactate + NAD+ <=> Pyruvate + NADH + H+ (R00703, EC 1.1.1.27). Catalysed by L-lactate dehydrogenase: Ga0080559_TMP2744.
  2,4-Diketo-3-deoxy-L-fuconate <=> (S)-Lactate. 2,4-Diketo-3-deoxy-L-fuconate + H2O <=> (S)-Lactate + Pyruvate (R10691, EC 3.7.1.26). Catalysed by 2,4-didehydro-3-deoxy-L-rhamnonate hydrolase: Ga0080559_TMP1596, Ga0080559_TMP4340.
  Trimethylamine N-oxide <=> Dimethylamine. Trimethylamine N-oxide <=> Dimethylamine + Formaldehyde (R02512, EC 4.1.2.32). Catalysed by trimethylamine-oxide aldolase: Ga0080559_TMP4887.
  epsilon-Caprolactone <=> 6-Hydroxyhexanoic acid. epsilon-Caprolactone + H2O <=> 6-Hydroxyhexanoic acid (R03751, EC 3.1.1.17). Catalysed by gluconolactonase: Ga0080559_TMP4109.
  N-Succinyl-LL-2,6-diaminoheptanedioate <=> LL-2,6-Diaminoheptanedioate. N-Succinyl-LL-2,6-diaminoheptanedioate + H2O <=> Succinate + LL-2,6-Diaminoheptanedioate (R02734, EC 3.5.1.18). Catalysed by succinyl-diaminopimelate desuccinylase: Ga0080559_TMP1297, Ga0080559_TMP1690, Ga0080559_TMP3683.
  LL-2,6-Diaminoheptanedioate <=> meso-2,6-Diaminoheptanedioate (R02735, EC 5.1.1.7). Catalysed by diaminopimelate epimerase: Ga0080559_TMP1451.
  meso-2,6-Diaminoheptanedioate <=> L-Lysine. meso-2,6-Diaminoheptanedioate <=> L-Lysine + CO2 (R00451, EC 4.1.1.20). Catalysed by diaminopimelate decarboxylase: Ga0080559_TMP1709.
  2-Carboxy-2,5-dihydro-5-oxofuran-2-acetate <=> 3-Carboxy-cis,cis-muconate (R03307, EC 5.5.1.2). Catalysed by 3-carboxy-cis,cis-muconate cycloisomerase: Ga0080559_TMP1185, Ga0080559_TMP5085.
  2-Carboxy-2,5-dihydro-5-oxofuran-2-acetate <=> 2-Oxo-2,3-dihydrofuran-5-acetate. 2-Carboxy-2,5-dihydro-5-oxofuran-2-acetate <=> 2-Oxo-2,3-dihydrofuran-5-acetate + CO2 (R03470, EC 4.1.1.44). Catalysed by 4-carboxymuconolactone decarboxylase: Ga0080559_TMP1261, Ga0080559_TMP2201, Ga0080559_TMP4198, Ga0080559_TMP4773, Ga0080559_TMP5088.
  3-Hydroxy-3-(4-methylpent-3-en-1-yl)glutaryl-CoA <=> 7-Methyl-3-oxo-6-octenoyl-CoA. 3-Hydroxy-3-(4-methylpent-3-en-1-yl)glutaryl-CoA <=> 7-Methyl-3-oxo-6-octenoyl-CoA + Acetate (R08090, EC 4.1.3.4). Catalysed by hydroxymethylglutaryl-CoA lyase: Ga0080559_TMP4145, Ga0080559_TMP4792.
  (2E)-5-Methylhexa-2,4-dienoyl-CoA <=> 3-Hydroxy-5-methylhex-4-enoyl-CoA. (2E)-5-Methylhexa-2,4-dienoyl-CoA + H2O <=> 3-Hydroxy-5-methylhex-4-enoyl-CoA (R08093, EC 4.2.1.17). Catalysed by 3-hydroxyacyl-CoA dehydrogenase / enoyl-CoA hydratase / 3-hydroxybutyryl-CoA epimerase: Ga0080559_TMP3452.
  3-Hydroxy-5-methylhex-4-enoyl-CoA <=> 5-Methyl-3-oxo-4-hexenoyl-CoA. 3-Hydroxy-5-methylhex-4-enoyl-CoA + NAD+ <=> 5-Methyl-3-oxo-4-hexenoyl-CoA + NADH + H+ (R08094, EC 1.1.1.35). Catalysed by 3-hydroxyacyl-CoA dehydrogenase / enoyl-CoA hydratase / 3-hydroxybutyryl-CoA epimerase: Ga0080559_TMP3452.
  O-Phospho-L-serine <=> 3-Phosphonooxypyruvate. O-Phospho-L-serine + 2-Oxoglutarate <=> 3-Phosphonooxypyruvate + L-Glutamate (R04173, EC 2.6.1.52). Catalysed by phosphoserine aminotransferase: Ga0080559_TMP2251.
  2,3,4,5-Tetrahydrodipicolinate <=> (2S,4S)-4-Hydroxy-2,3,4,5-tetrahydrodipicolinate. 2,3,4,5-Tetrahydrodipicolinate + NAD+ + H2O <=> (2S,4S)-4-Hydroxy-2,3,4,5-tetrahydrodipicolinate + NADH + H+ (R04198, EC 1.17.1.8). Catalysed by 4-hydroxy-tetrahydrodipicolinate reductase: Ga0080559_TMP657.
  2,3,4,5-Tetrahydrodipicolinate <=> (2S,4S)-4-Hydroxy-2,3,4,5-tetrahydrodipicolinate. 2,3,4,5-Tetrahydrodipicolinate + NADP+ + H2O <=> (2S,4S)-4-Hydroxy-2,3,4,5-tetrahydrodipicolinate + NADPH + H+ (R04199, EC 1.17.1.8). Catalysed by 4-hydroxy-tetrahydrodipicolinate reductase: Ga0080559_TMP657.
  3-Chloro-cis,cis-muconate <=> Protoanemonin. 3-Chloro-cis,cis-muconate <=> Protoanemonin + Hydrochloric acid + CO2 (R05390, EC 5.5.1.1). Catalysed by muconate cycloisomerase: Ga0080559_TMP1225.
  2,3,4,5-Tetrahydrodipicolinate <=> N-Succinyl-2-L-amino-6-oxoheptanedioate. Succinyl-CoA + 2,3,4,5-Tetrahydrodipicolinate + H2O <=> CoA + N-Succinyl-2-L-amino-6-oxoheptanedioate (R04365, EC 2.3.1.117). Catalysed by 2,3,4,5-tetrahydropyridine-2,6-dicarboxylate N-succinyltransferase: Ga0080559_TMP1681.
  N-Succinyl-LL-2,6-diaminoheptanedioate <=> N-Succinyl-2-L-amino-6-oxoheptanedioate. N-Succinyl-LL-2,6-diaminoheptanedioate + 2-Oxoglutarate <=> N-Succinyl-2-L-amino-6-oxoheptanedioate + L-Glutamate (R04475, EC 2.6.1.17). Catalysed by acetylornithine/N-succinyldiaminopimelate aminotransferase: Ga0080559_TMP2922.
  Ethanol <=> Acetaldehyde. Ethanol + 2 Ferricytochrome c <=> 2 Ferrocytochrome c + Acetaldehyde + 2 H+ (R05198, EC 1.1.2.8). Catalysed by alcohol dehydrogenase (cytochrome c): Ga0080559_TMP3900, Ga0080559_TMP989.
  2-Chloroethanol <=> Chloroacetaldehyde. 2-Chloroethanol + 2 Ferricytochrome c <=> Chloroacetaldehyde + 2 Ferrocytochrome c + 2 H+ (R05285, EC 1.1.2.8). Catalysed by alcohol dehydrogenase (cytochrome c): Ga0080559_TMP3900, Ga0080559_TMP989.
  Chloroacetaldehyde <=> Chloroacetic acid. Chloroacetaldehyde + NAD+ + H2O <=> Chloroacetic acid + NADH + H+ (R05286, EC 1.2.1.3). Catalysed by aldehyde dehydrogenase (NAD+): Ga0080559_TMP1249, Ga0080559_TMP1503, Ga0080559_TMP3177, Ga0080559_TMP3323, Ga0080559_TMP3968, Ga0080559_TMP4188.
  Chloroacetic acid <=> Glycolate. Chloroacetic acid + H2O <=> Glycolate + Hydrochloric acid (R05287, EC 3.8.1.2). Catalysed by 2-haloacid dehalogenase: Ga0080559_TMP1181.
  4-Methylmuconolactone <=> 3-Methyl-cis,cis-hexadienedioate (R05300, EC 5.5.1.1). Catalysed by muconate cycloisomerase: Ga0080559_TMP1225.
  trans-3-Chloro-2-propene-1-ol <=> trans-3-Chloroallyl aldehyde. trans-3-Chloro-2-propene-1-ol + NAD+ <=> trans-3-Chloroallyl aldehyde + NADH + H+ (R05233, EC 1.1.1.1). Catalysed by S-(hydroxymethyl)glutathione dehydrogenase / alcohol dehydrogenase: Ga0080559_TMP1773; alcohol dehydrogenase, propanol-preferring: Ga0080559_TMP3888.
  trans-3-Chloroallyl aldehyde <=> trans-3-Chloroacrylic acid. trans-3-Chloroallyl aldehyde + H2O <=> trans-3-Chloroacrylic acid + 2 H+ (R05237, EC 1.2.1.3). Catalysed by aldehyde dehydrogenase (NAD+): Ga0080559_TMP1249, Ga0080559_TMP1503, Ga0080559_TMP3177, Ga0080559_TMP3323, Ga0080559_TMP3968, Ga0080559_TMP4188.
  cis-3-Chloro-2-propene-1-ol <=> cis-3-Chloroallyl aldehyde. cis-3-Chloro-2-propene-1-ol + NAD+ <=> cis-3-Chloroallyl aldehyde + NADH + H+ (R05234, EC 1.1.1.1). Catalysed by S-(hydroxymethyl)glutathione dehydrogenase / alcohol dehydrogenase: Ga0080559_TMP1773; alcohol dehydrogenase, propanol-preferring: Ga0080559_TMP3888.
  cis-3-Chloroallyl aldehyde <=> cis-3-Chloroacrylic acid. cis-3-Chloroallyl aldehyde + H2O <=> cis-3-Chloroacrylic acid + 2 H+ (R05238, EC 1.2.1.3). Catalysed by aldehyde dehydrogenase (NAD+): Ga0080559_TMP1249, Ga0080559_TMP1503, Ga0080559_TMP3177, Ga0080559_TMP3323, Ga0080559_TMP3968, Ga0080559_TMP4188.
  4-Hydroxyphthalate <=> 3-Hydroxybenzoate. 4-Hydroxyphthalate <=> 3-Hydroxybenzoate + CO2 (R05375, EC 4.1.1.55). Catalysed by 4,5-dihydroxyphthalate decarboxylase: Ga0080559_TMP5107.
  Phenylpropanoate <=> cis-3-(Carboxy-ethyl)-3,5-cyclo-hexadiene-1,2-diol. Phenylpropanoate + Oxygen + NADH + H+ <=> cis-3-(Carboxy-ethyl)-3,5-cyclo-hexadiene-1,2-diol + NAD+ (R06782, EC 1.14.12.19). Catalysed by 3-phenylpropionate/trans-cinnamate dioxygenase ferredoxin reductase component: Ga0080559_TMP2340.
  1-Carboxybiuret <=> Urea-1,3-dicarboxylate. 1-Carboxybiuret + H2O <=> Urea-1,3-dicarboxylate + Ammonia (R12333, EC 3.5.1.131). Catalysed by 1-carboxybiuret hydrolase: Ga0080559_TMP448.
  Urea-1-carboxylate <=> CO2. Urea-1-carboxylate + H2O <=> 2 CO2 + 2 Ammonia (R00005, EC 3.5.1.54). Catalysed by allophanate hydrolase: Ga0080559_TMP452, Ga0080559_TMP462.
  Biuret <=> Urea-1-carboxylate. Biuret + H2O <=> Urea-1-carboxylate + Ammonia (R05563, EC 3.5.1.84). Catalysed by biuret amidohydrolase: Ga0080559_TMP440, Ga0080559_TMP441, Ga0080559_TMP464.
  Trimethylamine N-oxide <=> Trimethylamine. Trimethylamine + NADPH + H+ + Oxygen <=> Trimethylamine N-oxide + NADP+ + H2O (R05623, EC 1.14.13.148). Catalysed by trimethylamine monooxygenase: Ga0080559_TMP4888.
  1-Hydroxymethylnaphthalene <=> 1-Naphthaldehyde. 1-Hydroxymethylnaphthalene + NAD+ <=> 1-Naphthaldehyde + NADH + H+ (R06917, EC 1.1.1.1). Catalysed by S-(hydroxymethyl)glutathione dehydrogenase / alcohol dehydrogenase: Ga0080559_TMP1773; alcohol dehydrogenase, propanol-preferring: Ga0080559_TMP3888.
  (2-Naphthyl)methanol <=> 2-Naphthaldehyde. (2-Naphthyl)methanol + NAD+ <=> 2-Naphthaldehyde + NADH + H+ (R06927, EC 1.1.1.1). Catalysed by S-(hydroxymethyl)glutathione dehydrogenase / alcohol dehydrogenase: Ga0080559_TMP1773; alcohol dehydrogenase, propanol-preferring: Ga0080559_TMP3888.
  2-Phenylacetamide <=> Phenylacetic acid. 2-Phenylacetamide + H2O <=> Phenylacetic acid + Ammonia (R02540, EC 3.5.1.4). Catalysed by amidase: Ga0080559_TMP3241, Ga0080559_TMP3587, Ga0080559_TMP3594, Ga0080559_TMP3601.
  3-Hydroxy-5-oxohexanoate <=> 3-Hydroxy-5-oxohexanoyl-CoA. 3-Hydroxy-5-oxohexanoate + Acetyl-CoA <=> 3-Hydroxy-5-oxohexanoyl-CoA + Acetate (R07832, EC 2.8.3.8). Catalysed by acetate CoA/acetoacetate CoA-transferase alpha subunit: Ga0080559_TMP1269; acetate CoA/acetoacetate CoA-transferase beta subunit: Ga0080559_TMP1270.
  Benzamide <=> Benzoate. Benzamide + H2O <=> Benzoate + Ammonia (R05590, EC 3.5.1.4). Catalysed by amidase: Ga0080559_TMP3241, Ga0080559_TMP3587, Ga0080559_TMP3594, Ga0080559_TMP3601.
  Trinitrotoluene <=> 4-Hydroxylamino-2,6-dinitrotoluene. Trinitrotoluene + 2 NADPH + 2 H+ <=> 4-Hydroxylamino-2,6-dinitrotoluene + 2 NADP+ + H2O (R08014, EC 1.-.-.-). Catalysed by N-ethylmaleimide reductase: Ga0080559_TMP4751.
  2,4-Diamino-6-nitrotoluene <=> 2,4-Diamino-6-hydroxylaminotoluene (R08034, EC 1.12.99.6). Catalysed by hydrogenase large subunit: Ga0080559_TMP2221; hydrogenase small subunit: Ga0080559_TMP2220; uptake hydrogenase small subunit: Ga0080559_TMP2216; uptake hydrogenase large subunit: Ga0080559_TMP2217.
  Trinitrotoluene <=> 4-Hydroxylamino-2,6-dinitrotoluene. Trinitrotoluene + 2 NADH + 2 H+ <=> 4-Hydroxylamino-2,6-dinitrotoluene + 2 NAD+ + H2O (R08017, EC 1.-.-.-). Catalysed by N-ethylmaleimide reductase: Ga0080559_TMP4751.
  Trinitrotoluene <=> 2-Hydroxylamino-4,6-dinitrotoluene. Trinitrotoluene + 2 NADH + 2 H+ <=> 2-Hydroxylamino-4,6-dinitrotoluene + 2 NAD+ + H2O (R08042, EC 1.-.-.-). Catalysed by N-ethylmaleimide reductase: Ga0080559_TMP4751.
  3-Fluoro-cis,cis-muconate <=> 4-Fluoromuconolactone (R08116, EC 5.5.1.1). Catalysed by muconate cycloisomerase: Ga0080559_TMP1225.
  1D-chiro-Inositol <=> 1-Keto-D-chiro-inositol. 1D-chiro-Inositol + NAD+ <=> 1-Keto-D-chiro-inositol + NADH + H+ (R09951, EC 1.1.1.369). Catalysed by myo-inositol 2-dehydrogenase / D-chiro-inositol 1-dehydrogenase: Ga0080559_TMP2187.
  (2R)-2-Hydroxy-4-(methylsulfanyl)butanoate <=> (2R)-4-(Dimethylsulfaniumyl)-2-hydroxybutanoate. S-Adenosyl-L-methionine + (2R)-2-Hydroxy-4-(methylsulfanyl)butanoate <=> S-Adenosyl-L-homocysteine + (2R)-4-(Dimethylsulfaniumyl)-2-hydroxybutanoate (R12666, EC 2.1.1.373). Catalysed by 2-hydroxy-4-(methylsulfanyl)butanoate S-methyltransferase: Ga0080559_TMP4718.
  4-Nitrobenzoate <=> 4-Hydroxylaminobenzoate. 4-Nitrobenzoate + 2 NADPH + 2 H+ <=> 4-Hydroxylaminobenzoate + 2 NADP+ + H2O (R13557, EC 1.7.1.-). Catalysed by 4-nitrobenzoate reductase: Ga0080559_TMP201.

Other genes on the map
  Ga0080559_TMP4194: alpha-methylacyl-CoA racemase [K01796; EC 5.1.99.4]
  Ga0080559_TMP370: 4-deoxy-L-threo-5-hexosulose-uronate ketol-isomerase [K01815; EC 5.3.1.17]
  Ga0080559_TMP592: ferredoxin, 2Fe-2S [K04755]
  Ga0080559_TMP350: cupin domain-containing protein [K26933; EC 4.2.99.25]

This pathway is Microbial metabolism in diverse environments - Salipiger profundus.
KEGG pathway tpro01120

Modules complete in this genome
  Ectoine biosynthesis, aspartate => ectoine (M00033)
  Pentose phosphate pathway (Pentose phosphate cycle) (M00004)
  Pentose phosphate pathway, oxidative phase, glucose-6P => ribulose-5P (M00006)
  Pentose phosphate pathway, non-oxidative phase, fructose-6P => ribose-5P (M00007)
  Entner-Doudoroff pathway, glucose-6P => glyceraldehyde-3P + pyruvate (M00008)
  Ethylmalonyl pathway (M00373)
  Assimilatory nitrate reduction, nitrate => ammonia (M00531)
  Sulfur oxidation, SOX system, thiosulfate => sulfate (M00595)
  Phthalate degradation, phthalate => protocatechuate (M00623)
  Reductive pentose phosphate cycle (Calvin cycle) (M00165)
  CAM (Crassulacean acid metabolism), light (M00169)
